Degradation of aromatic compounds - Listeria monocytogenes ATCC 19117 (serotype 4d)
KEGG pathway lmoa01220
Organism: Listeria monocytogenes ATCC 19117 (serotype 4d) (Prokaryotes > Bacteria > Bacilli > Listeria)
Derived from the reference map by orthology, which does not show that the pathway is active here.
Class: Pathway map

Microorganisms are known to be capable of degrading diverse chemical substances including man-made chemicals in the environment that are mostly aromatic compounds. This diagram illustrates combination patterns of reaction modules for biodegradation of aromatic compounds, consisting of three main types of ring dihydroxylation modules, followed by meta- or ortho-cleavage modules, together with an optional preprocessing module for converting methyl group to carboxyl group on the aromatic ring.

## Reactions
* Catechol => 2-Hydroxymuconate semialdehyde. Catechol + Oxygen <=> 2-Hydroxymuconate semialdehyde (R00816, EC 1.13.11.2). Catalysed by catechol 2,3-dioxygenase: LMOATCC19117_0678.
* 2-Hydroxymuconate <=> gamma-Oxalocrotonate (R03966, EC 5.3.2.6). Catalysed by 4-oxalocrotonate tautomerase: LMOATCC19117_2573.
* Acetaldehyde => Acetyl-CoA. Acetaldehyde + CoA + NAD+ <=> Acetyl-CoA + NADH + H+ (R00228, EC 1.2.1.10). Catalysed by acetaldehyde dehydrogenase / alcohol dehydrogenase: adhE (LMOATCC19117_1646).
* 4-Methylcatechol => 2-Hydroxy-5-methyl-cis,cis-muconic semialdehyde. 4-Methylcatechol + Oxygen <=> 2-Hydroxy-5-methyl-cis,cis-muconic semialdehyde (R05295, EC 1.13.11.2). Catalysed by catechol 2,3-dioxygenase: LMOATCC19117_0678.
* 2-Hydroxy-5-methyl-cis,cis-muconate <=> 2-Oxo-5-methyl-cis-muconate (R05389, EC 5.3.2.6). Catalysed by 4-oxalocrotonate tautomerase: LMOATCC19117_2573.
* 2,3-Dihydroxytoluene => 2-Hydroxy-6-keto-2,4-heptadienoate. 2,3-Dihydroxytoluene + Oxygen <=> 2-Hydroxy-6-keto-2,4-heptadienoate (R04089, EC 1.13.11.2). Catalysed by catechol 2,3-dioxygenase: LMOATCC19117_0678.
* 3-Vinylcatechol => 2-Hydroxy-6-oxoocta-2,4,7-trienoate. 3-Vinylcatechol + Oxygen <=> 2-Hydroxy-6-oxoocta-2,4,7-trienoate (R05404, EC 1.13.11.2). Catalysed by catechol 2,3-dioxygenase: LMOATCC19117_0678.
* 1-Hydroxymethylnaphthalene => 1-Naphthaldehyde. 1-Hydroxymethylnaphthalene + NAD+ <=> 1-Naphthaldehyde + NADH + H+ (R06917, EC 1.1.1.1). Catalysed by acetaldehyde dehydrogenase / alcohol dehydrogenase: adhE.
* (2-Naphthyl)methanol => 2-Naphthaldehyde. (2-Naphthyl)methanol + NAD+ <=> 2-Naphthaldehyde + NADH + H+ (R06927, EC 1.1.1.1). Catalysed by acetaldehyde dehydrogenase / alcohol dehydrogenase: adhE.
